One subsystem of 1338 (emmaatlls/git_repository_emma), a genome-scale metabolic model of an organism or community that the file does not name: 18 reactions and 10 genes.
The model file names no subsystems; reactions are grouped by the subsystem or pathway that their identifiers have in BiGG, VMH, KEGG or MetaCyc, so a group may be only a fragment of its pathway.

1. Adenylate kinase (Inorganic triphosphate), EC 2.7.4.3
   AMP + Inorganic triphosphate <=> ADP + Diphosphate  (cytosol)
   Genes: JHFHOD_02881
   MetaNetX MNXR95451

2. Adenylate kinase (Inorganic triphosphate)
   AMP + Inorganic triphosphate <=> ADP + Diphosphate  (cytosol)
   Genes: JHFHOD_02881

3. ADPribose diphosphatase
   ADPribose + H2O => AMP + Alpha-D-Ribose 5-phosphate + 2 H+  (cytosol)
   Genes: JHFHOD_04966

4. NCAIR synthetase and NCAIR mutase
   5-amino-1-(5-phospho-D-ribosyl)imidazole + ATP + Bicarbonate => 5-amino-1-(5-phospho-D-ribosyl)imidazole-4-carboxylate + ADP + H+ + Phosphate  (cytosol)
   Genes: JHFHOD_00498

5. CTP synthase  NH3, EC 6.3.4.2
   ATP + Ammonium + UTP => ADP + CTP + 2 H+ + Phosphate  (cytosol)
   Genes: JHFHOD_04358
   Rhea 16597, 16598; KEGG R00571; MetaNetX MNXR96944

6. Deoxyadenosine kinase
   ATP + Deoxyadenosine => ADP + DAMP + H+  (cytosol)
   Genes: JHFHOD_00819 or JHFHOD_04076

7. ATP deoxyguanosine 5'-phosphotransferase
   ATP + Deoxyguanosine => ADP + DGMP + H+  (cytosol)
   Genes: JHFHOD_00819 or JHFHOD_04076

8. 5-Methylcytosine aminohydrolase, EC 3.5.4.1
   5-Methylcytosine + H2O + H+ => Ammonium + Thymine  (cytosol)
   Genes: JHFHOD_02685
   Rhea 30759, 30760; KEGG R01411; MetaNetX MNXR101425

9. Nucleoside triphosphate pyrophosphorylase (ditp)
   DITP(4-) + H2O => DIMP C10H12N4O7P + Diphosphate + H+  (cytosol)
   Genes: JHFHOD_02144

10. Nucleoside triphosphate pyrophosphorylase (xtp)
   H2O + XTP => Diphosphate + Xanthosine 5'-phosphate + H+  (cytosol)
   Genes: JHFHOD_02144

11. Nucleoside triphosphate pyrophosphorylase (dgtp)
   DGTP + H2O => DGMP + Diphosphate + H+  (cytosol)
   Genes: JHFHOD_02144

12. Nucleoside triphosphate pyrophosphorylase (gtp)
   GTP + H2O => GMP + Diphosphate + H+  (cytosol)
   Genes: JHFHOD_02144

13. Nucleoside triphosphate pyrophosphorylase (utp)
   H2O + UTP => Diphosphate + UMP + H+  (cytosol)
   Genes: JHFHOD_02144

14. Nucleoside triphosphate pyrophosphorylase (itp)
   H2O + ITP => IMP + Diphosphate + H+  (cytosol)
   Genes: JHFHOD_02144

15. Thymidine kinase (ATP:thymidine)
   ATP + Thymidine => ADP + DTMP + H+  (cytosol)
   Genes: JHFHOD_02227

16. ITP cytidine 5'-phosphotransferase
   Cytidine + ITP => CMP + IDP + H+  (cytosol)
   Genes: JHFHOD_04343

17. Deoxyuridine kinase (ATP:Deoxyuridine)
   ATP + Deoxyuridine => ADP + DUMP + H+  (cytosol)
   Genes: JHFHOD_02227

18. 5'-nucleotidase (dUMP)
   DUMP + H2O => Deoxyuridine + Phosphate  (cytosol)
   Genes: JHFHOD_02227

Genes: JHFHOD_02881, JHFHOD_04966, JHFHOD_00498, JHFHOD_04358, JHFHOD_00819, JHFHOD_04076, JHFHOD_02227, JHFHOD_02685, JHFHOD_02144, JHFHOD_04343

Subsystem: Nucleotide Metabolism